One subsystem of Path2Models BMID000000141778, a genome-scale metabolic model of Desulfurobacterium thermolithotrophum (strain DSM 11699 / BSA): 26 reactions and 61 genes.
The model assigns no subsystems; reactions are grouped by the KEGG pathway of their KEGG reaction, so a group may be only a fragment of its pathway. Arrows are two-way because the pipeline did not curate directions.

- ADP + phosphate + succinyl-CoA(5-) ⇌ CoA + succinate(2-) + ATP in the intracellular. Succinate:CoA ligase (ADP-forming) (EC 6.2.1.4, 6.2.1.5), encoded by Dester_0171 or Dester_0172. KEGG R00405.
- H(+) + succinate(2-) + FAD ⇌ H(+) + FADH2 + fumarate(2-) in the intracellular. Succinate:(acceptor) oxidoreductase (EC 1.3.5.1, 1.3.99.1), encoded by Dester_0443 or Dester_0445 or Dester_0446. KEGG R00408.
- H2O + fumarate(2-) ⇌ (S)-malate in the intracellular. (S)-malate hydro-lyase (fumarate-forming) (EC 4.2.1.2), encoded by Dester_0653 or Dester_0737 or MetaCyc_GHGF_143_MONOMER or MetaCyc_GHGF_676_MONOMER or MetaCyc_GHGF_764_MONOMER. KEGG R01082.
- H(+) + NADH(2-) + oxaloacetate ⇌ NAD(+) + (S)-malate in the intracellular. (S)-malate:NAD+ oxidoreductase (EC 1.1.1.299, 1.1.1.37, 1.1.1.38), encoded by Dester_0738. KEGG R00342.
- succinyl-CoA(5-) + (S)-malate ⇌ (S)-malyl-CoA + succinate(2-) in the intracellular. succinyl-CoA:malate CoA-transferase (EC 2.8.3.-), encoded by Dester_0171 or Dester_0172. KEGG R00406.
- H(+) + NADH(2-) + (6R)-5,10-methylenetetrahydrofolate ⇌ 5-methyltetrahydrofolate(2-) + NAD(+) in the intracellular. 5-methyltetrahydrofolate:NAD+ oxidoreductase (EC 1.5.1.20), encoded by MetaCyc_GHGF_916_MONOMER. KEGG R07168.
- H2O + cis-aconitate(3-) ⇌ isocitrate(3-) in the intracellular. isocitrate hydro-lyase (cis-aconitate-forming) (EC 4.2.1.3), encoded by Dester_1137. KEGG R01900.
- CO(2) + 2-oxoglutarate + NADPH ⇌ NADP(+) + isocitrate(3-) in the intracellular. Isocitrate:NADP+ oxidoreductase (decarboxylating) (EC 1.1.1.42), encoded by Dester_1136. KEGG R00267.
- (6R)-5,10-methylenetetrahydrofolate + NADP(+) ⇌ (6R)-5,10-methenyltetrahydrofolate + NADPH in the intracellular. 5,10-methylenetetrahydrofolate:NADP+ oxidoreductase (EC 1.5.1.5), encoded by Dester_0434 or MetaCyc_GHGF_446_MONOMER. KEGG R01220.
- H2O + (6R)-5,10-methenyltetrahydrofolate ⇌ H(+) + 10-formyltetrahydrofolate(2-) in the intracellular. 5,10-Methenyltetrahydrofolate 5-hydrolase (decyclizing) (EC 3.5.4.9, 6.3.4.3), encoded by Dester_0434 or MetaCyc_GHGF_446_MONOMER. KEGG R01655.
- ATP + formate + (6S)-5,6,7,8-tetrahydrofolate ⇌ 10-formyltetrahydrofolate(2-) + ADP + phosphate in the intracellular. Formate:tetrahydrofolate ligase (ADP-forming) (EC 3.5.4.9, 6.3.4.3), encoded by Dester_0625 or Dester_0983 or Dester_1197. KEGG R00943.
- formate + NADP(+) ⇌ CO(2) + NADPH in the intracellular. formate:NADP+ oxidoreductase (EC 1.2.1.2, 1.2.1.43), encoded by Dester_0141 or Dester_0495 or Dester_1341 or MetaCyc_GHGF_142_MONOMER. KEGG R00134.
- H(+) + CO(2) + reduced ferredoxin + acetyl-CoA(4-) ⇌ CoA + oxidized ferredoxin + pyruvate in the intracellular. pyruvate:ferredoxin 2-oxidoreductase (CoA-acetylating) (EC 1.2.7.-, 1.2.7.1), encoded by Dester_1070 or Dester_1071 or Dester_1072 or Dester_1073 or MetaCyc_GHGF_170_MONOMER or MetaCyc_GHGF_380_MONOMER or MetaCyc_GHGF_1104_MONOMER or MetaCyc_GHGF_1102_MONOMER or MetaCyc_GHGF_1103_MONOMER or MetaCyc_GHGF_1105_MONOMER. KEGG R01196.
- 2 H(+) + CO(2) + 2 reduced ferredoxin + succinyl-CoA(5-) ⇌ CoA + 2 oxidized ferredoxin + 2-oxoglutarate in the intracellular. 2-oxoglutarate:ferredoxin oxidoreductase (decarboxylating) (EC 1.2.7.3), encoded by Dester_0167 or Dester_0168 or Dester_0169 or Dester_0170. KEGG R01197.
- CO(2) + reduced ferredoxin ⇌ oxidized ferredoxin + H2O + carbon monoxide(1+) in the intracellular. carbon-monoxide,water:ferredoxin oxidoreductase (EC 1.2.7.4), encoded by Dester_0417 or Dester_0418 or Dester_0523 or Dester_0833. KEGG R07157.
- pyruvate + ATP + bicarbonate ⇌ H(+) + oxaloacetate + ADP + phosphate in the intracellular. Pyruvate:carbon-dioxide ligase (ADP-forming) (EC 6.4.1.1), encoded by Dester_1351 or Dester_1352 or MetaCyc_GHGF_1388_MONOMER or MetaCyc_GHGF_1389_MONOMER. KEGG R00344.
- CoA + citrate + ATP ⇌ acetyl-CoA(4-) + oxaloacetate + ADP + phosphate in the intracellular. acetyl-CoA:oxaloacetate C-acetyltransferase [(pro-S)-carboxymethyl-forming, ADP-phosphorylating] (EC 2.3.3.8, 4.1.3.6), encoded by Dester_1134 or Dester_1135 or Dester_0110 or MetaCyc_GHGF_1169_MONOMER. KEGG R00352.
- diphosphate(3-) + AMP + acetyl-CoA(4-) ⇌ CoA + acetate + ATP in the intracellular. Acetate:CoA ligase (AMP-forming) (EC 6.2.1.1), encoded by Dester_0275 or MetaCyc_GHGF_279_MONOMER. KEGG R00235.
- acetyl phosphate(2-) + ADP ⇌ acetate + ATP in the intracellular. ATP:acetate phosphotransferase (EC 2.7.2.1, 2.7.2.15), encoded by MetaCyc_GHGF_648_MONOMER. KEGG R00315.
- H(+) + malonyl-CoA(5-) + ADP + phosphate ⇌ acetyl-CoA(4-) + ATP + bicarbonate in the intracellular. Acetyl-CoA:carbon-dioxide ligase (ADP-forming) (EC 6.4.1.2), encoded by Dester_0055 or Dester_0056 or Dester_0990 or Dester_1147. KEGG R00742.
- acetyl-CoA(4-) + oxaloacetate ⇌ (3S)-citryl-CoA(6-) in the intracellular. (3S)-citryl-CoA oxaloacetate-lyase (acetyl-CoA-forming) (EC 4.1.3.34), encoded by MetaCyc_GHGF_110_MONOMER. KEGG R00354.
- CoA + citrate + ATP ⇌ (3S)-citryl-CoA(6-) + ADP + phosphate in the intracellular. Citrate:CoA ligase (ADP-forming) (EC 6.2.1.18), encoded by MetaCyc_GHGF_174_MONOMER. KEGG R01322.
- CoA + acetyl phosphate(2-) ⇌ acetyl-CoA(4-) + phosphate in the intracellular. acetyl-CoA:phosphate acetyltransferase (EC 2.3.1.8), no gene assigned. KEGG R00230.
- pyruvate + ATP + phosphate ⇌ H(+) + diphosphate(3-) + AMP + phosphoenolpyruvate in the intracellular. ATP:pyruvate,phosphate phosphotransferase (EC 2.7.9.1), encoded by Dester_1384 or MetaCyc_GHGF_1422_MONOMER. KEGG R00206.
- H2O + pyruvate + ATP ⇌ 2 H(+) + AMP + phosphoenolpyruvate + phosphate in the intracellular. ATP:pyruvate,water phosphotransferase (EC 2.7.9.2), encoded by MetaCyc_GHGF_1422_MONOMER. KEGG R00199.
- H2O + cis-aconitate(3-) ⇌ citrate in the intracellular. citrate hydro-lyase (cis-aconitate-forming) (EC 4.2.1.3, 4.2.1.4), encoded by Dester_1137 or MetaCyc_GHGF_1172_MONOMER. KEGG R01325.

Genes: Dester_1070, Dester_1071, Dester_1072, Dester_1073, MetaCyc_GHGF_170_MONOMER, MetaCyc_GHGF_380_MONOMER, MetaCyc_GHGF_1104_MONOMER, MetaCyc_GHGF_1102_MONOMER, MetaCyc_GHGF_1103_MONOMER, MetaCyc_GHGF_1105_MONOMER, Dester_0275, MetaCyc_GHGF_279_MONOMER, Dester_0167, Dester_0168, Dester_0169, Dester_0170, Dester_0171, Dester_0172, Dester_1134, Dester_1135, Dester_0110, MetaCyc_GHGF_1169_MONOMER, Dester_0653, Dester_0737, MetaCyc_GHGF_143_MONOMER, MetaCyc_GHGF_676_MONOMER, MetaCyc_GHGF_764_MONOMER, Dester_1137, MetaCyc_GHGF_1172_MONOMER, Dester_0738, Dester_1351, Dester_1352, MetaCyc_GHGF_1388_MONOMER, MetaCyc_GHGF_1389_MONOMER, Dester_1136, Dester_1384, MetaCyc_GHGF_1422_MONOMER, Dester_0055, Dester_0056, Dester_0990, Dester_1147, Dester_0443, Dester_0445, Dester_0446, Dester_0434, MetaCyc_GHGF_446_MONOMER, Dester_0417, Dester_0418, Dester_0523, Dester_0833, Dester_0625, Dester_0983, Dester_1197, Dester_0141, Dester_0495, Dester_1341, MetaCyc_GHGF_142_MONOMER, MetaCyc_GHGF_174_MONOMER, MetaCyc_GHGF_110_MONOMER, MetaCyc_GHGF_648_MONOMER, MetaCyc_GHGF_916_MONOMER

Subsystem: Carbon fixation pathways in prokaryotes